One subsystem of AGORA2 Vibrio parahaemolyticus BB22OP, a genome-scale metabolic model of Vibrio parahaemolyticus BB22OP, version 2.01: 10 reactions and 21 genes.

1. 2-dehydro-3-deoxy-6-phosphogalactonate aldolase, EC 4.1.2.21
   2-Dehydro-3-deoxy-D-galactonate 6-phosphate <=> Glyceraldehyde 3-phosphate + Pyruvate  (cytosol)
   Genes: VPBB_RS01980 or WP_005465889.1

2. galactose-6-phosphate isomerase, EC 5.3.1.26
   6-Phospho-D-galactose <=> D-Tagatose 6-phosphate  (cytosol)
   Genes: WP_015313688.1 or VPBB_RS22940

3. 3-Ketolactose galactohydrolase
   3-Ketolactose + H2O <=> 3-Keto-beta-D-galactose + beta D-glucose  (cytosol)
   Genes: WP_015297311.1

4. b-galactosidase, EC 3.2.1.23
   H2O + Lactose => D-Galactose + D-glucose  (cytosol)
   Genes: WP_015297311.1 or WP_015297311.1

5. Galactokinase, EC 2.7.1.6
   ATP + D-Galactose => ADP + D-galactopyranose 1-phosphate + H+  (cytosol)
   Genes: WP_005456582.1 or VPBB_RS11295

6. Galactose-1-Phosphate Uridylyltransferase, EC 2.7.7.10, 2.7.7.64
   D-galactopyranose 1-phosphate + H+ + UTP <=> Diphosphate + UDP-D-galactose(2-)  (cytosol)
   Genes: WP_015297203.1 or VPBB_RS11300

7. UDPglucose 4-Epimerase, EC 5.1.3.2
   UDPglucose <=> UDP-D-galactose(2-)  (cytosol)
   Genes: VPBB_RS11305 or VPBB_RS19360 or WP_029825598.1 or VPBB_RS01255 or WP_005498859.1 or WP_025632372.1

8. UDPglucose-Hexose-1-Phosphate Uridylyltransferase, EC 2.7.7.12
   D-galactopyranose 1-phosphate + UDPglucose <=> D-Glucose 1-phosphate + UDP-D-galactose(2-)  (cytosol)

9. UTP-Glucose-1-Phosphate Uridylyltransferase, EC 2.7.7.9
   D-Glucose 1-phosphate + H+ + UTP <=> Diphosphate + UDPglucose  (cytosol)
   Genes: WP_015296164.1 or VPBB_RS01275 or WP_005466627.1 or VPBB_RS12970

10. 1,4-Lactone hydroxyacylhydrolase
   1,4-Lactone + H2O <=> 4-Hydroxyacid + H+  (cytosol)
   Genes: WP_005496173.1 or WP_005463517.1

Subsystem: Galactose metabolism